AGORA2 Escherichia coli P0301867 1: Tyrosine metabolism
Organism: Escherichia coli P0301867 1
7 reactions and 9 genes.

1. Arogenate dehydrogenase (NAD+), EC 1.3.1.43
   L-Arogenate + NAD+ ⇌ CO2 + NADH + L-tyrosine  (cytosol)
   Genes: 1116066.3.3258_10_23.peg

2. 2-iminoacetate synthase
   S-Adenosyl-L-methionine + NADPH + L-tyrosine ⇌ 5-Deoxyadenosine + H+ + Iminoglycine + L-methionine + NADP+ + p-Cresol  (cytosol)
   Genes: 1116066.3.4917.peg

3. Tyrosine Transaminase, EC 2.6.1.1, 2.6.1.5, 2.6.1.57, 2.6.1.9
   2-Oxoglutarate + L-tyrosine ⇌ 3-(4-hydroxyphenyl)pyruvate + L-glutamate  (cytosol)
   Genes: 1116066.3.1307_21.peg or 1116066.3.2531_20.peg or 1116066.3.4988_16.peg or 1116066.3.5437_21.peg

4. 4-Hydroxyphenylpyruvate:Oxygen Oxidoreductase, EC 1.13.11.27
   3-(4-hydroxyphenyl)pyruvate + O2 → CO2 + homogentisate  (cytosol)
   Genes: ECP03018671_RS26105

5. prephenate dehydrogenase, EC 1.3.1.12
   NAD+ + Prephenate → 3-(4-hydroxyphenyl)pyruvate + CO2 + NADH  (cytosol)
   Genes: 1116066.3.3258_10_23.peg

6. PrephenateNADP+ oxidoreductase(decarboxylating), EC 1.3.1.13
   NADP+ + Prephenate → 3-(4-hydroxyphenyl)pyruvate + CO2 + NADPH  (cytosol)
   Genes: ECP03018671_RS16305

7. Tyramine:Oxygen Oxidoreductase (Deaminating) (Flavin-Containing) (Cytosol), EC 1.4.3.21, 1.4.3.4, 1.4.9.2, 1.4.99.4
   H2O + O2 + Tyramine → (4-hydroxyphenyl)acetaldehyde + Hydrogen peroxide + Ammonium  (cytosol)
   Genes: ECP03018671_RS09205